asp_ana (SBRG/MetPath): Valine, Leucine, and Isoleucine Metabolism
Organism: Escherichia coli str. K-12 substr. MG1655
16 reactions and 15 genes.

reaction | equation | compartment | EC | gene rule | PMID
DHAD1: Dihydroxy-acid dehydratase (2,3-dihydroxy-3-methylbutanoate) | (R)-2,3-Dihydroxy-3-methylbutanoate => 3-Methyl-2-oxobutanoate + H2O | cytosol | 4.2.1.9 | ilvD [b3771] | -
IPPS: 2-isopropylmalate synthase | 3-Methyl-2-oxobutanoate + Acetyl-CoA + H2O => 3-Carboxy-3-hydroxy-4-methylpentanoate + CoA + H+ | cytosol | 2.3.3.13 | leuA [b0074] | -
IPPMIb: 2-isopropylmalate hydratase | 2-Isopropylmaleate + H2O <=> 3-Carboxy-3-hydroxy-4-methylpentanoate | cytosol | 4.2.1.33 | leuD [b0071] and leuC [b0072] | -
VALTA: Valine transaminase | 2-Oxoglutarate + L-Valine <=> 3-Methyl-2-oxobutanoate + L-Glutamate | cytosol | 2.6.1.42, 2.6.1.6 | ilvE [b3770] | -
VPAMTr: Valine-pyruvate aminotransferase | 3-Methyl-2-oxobutanoate + L-Alanine <=> Pyruvate + L-Valine | cytosol | 2.6.1.66 | avtA [b3572] | -
ACHBS: 2-aceto-2-hydroxybutanoate synthase | 2-Oxobutanoate + H+ + Pyruvate => (S)-2-Aceto-2-hydroxybutanoate + CO2 | cytosol | 2.2.1.6 | (ilvN [b3670] and ilvB [b3671]) or (ilvI [b0077] and ilvH [b0078]) | -
KARA2: Ketol-acid reductoisomerase (2-Acetolactate) | (S)-2-Aceto-2-hydroxybutanoate + H+ + NADPH <=> (R)-2,3-Dihydroxy-3-methylpentanoate + NADP+ | cytosol | 1.1.1.86 | ilvC [b3774] | -
DHAD2: Dihydroxy-acid dehydratase (2,3-dihydroxy-3-methylpentanoate) | (R)-2,3-Dihydroxy-3-methylpentanoate => (S)-3-Methyl-2-oxopentanoate + H2O | cytosol | 4.2.1.9 | ilvD [b3771] | -
ILETA: Isoleucine transaminase | 2-Oxoglutarate + L-Isoleucine <=> (S)-3-Methyl-2-oxopentanoate + L-Glutamate | cytosol | 2.6.1.42 | ilvE [b3770] | -
LEUTAi: Leucine transaminase (irreversible) | 4-Methyl-2-oxopentanoate + L-Glutamate => 2-Oxoglutarate + L-Leucine | cytosol | 2.6.1.42, 2.6.1.6, 2.6.1.67 | ilvE [b3770] or tyrB [b4054] | -
ACLS: Acetolactate synthase | H+ + 2 Pyruvate => (S)-2-Acetolactate + CO2 | cytosol | 2.2.1.6 | (ilvN [b3670] and ilvB [b3671]) or (ilvI [b0077] and ilvH [b0078]) | -
KARA1: Ketol-acid reductoisomerase (2,3-dihydroxy-3-methylbutanoate) | (R)-2,3-Dihydroxy-3-methylbutanoate + NADP+ <=> (S)-2-Acetolactate + H+ + NADPH | cytosol | 1.1.1.383, 1.1.1.86 | ilvC [b3774] | -
IPMD: 3-isopropylmalate dehydrogenase | 3-Carboxy-2-hydroxy-4-methylpentanoate + NAD+ => 3-Carboxy-4-methyl-2-oxopentanoate + H+ + NADH | cytosol | 1.1.1.85 | leuB [b0073] | -
OMCDC: 2-Oxo-4-methyl-3-carboxypentanoate decarboxylation | 3-Carboxy-4-methyl-2-oxopentanoate + H+ => 4-Methyl-2-oxopentanoate + CO2 | cytosol | 1.1.1.85 | none (spontaneous) | -
IPPMIa: 3-isopropylmalate dehydratase | 3-Carboxy-2-hydroxy-4-methylpentanoate <=> 2-Isopropylmaleate + H2O | cytosol | 4.2.1.33 | leuD [b0071] and leuC [b0072] | -
THRD_L: L-threonine deaminase | L-Threonine => 2-Oxobutanoate + Ammonium | cytosol | 4.3.1.19 | tdcB [b3117] or ilvA [b3772] | -

Genes: ilvN, ilvB, ilvI, ilvH, ilvD, ilvE, leuB, leuD, leuC, leuA, ilvC, tyrB, tdcB, ilvA, avtA